iJR904_aer_gmm_omni (jarlemag/Metabolic-network-analysis): Purine and Pyrimidine Biosynthesis
Organism: an organism or community that the file does not name
23 reactions.
The model file names no subsystems; reactions are grouped by the subsystem or pathway that their identifiers have in BiGG, VMH, KEGG or MetaCyc, so a group may be only a fragment of its pathway.

- (S)-2-[5-Amino-1-(5-phospho-D-ribosyl)imidazole-4-carboxamido]succinate <-> 5-Amino-1-(5-Phospho-D-ribosyl)imidazole-4-carboxamide + Fumarate in the cytosol. Adenylosuccinate lyase (EC 4.3.2.2), no gene assigned.
- 10-Formyltetrahydrofolate + 5-Amino-1-(5-Phospho-D-ribosyl)imidazole-4-carboxamide <-> 5-Formamido-1-(5-phospho-D-ribosyl)imidazole-4-carboxamide + 5,6,7,8-Tetrahydrofolate in the cytosol. Phosphoribosylaminoimidazolecarboxamide formyltransferase (EC 2.1.2.3), no gene assigned.
- H2O + IMP C10H11N4O8P <-> 5-Formamido-1-(5-phospho-D-ribosyl)imidazole-4-carboxamide in the cytosol. IMP cyclohydrolase (EC 2.1.2.3, 3.5.4.10), no gene assigned.
- 10-Formyltetrahydrofolate + N1-(5-Phospho-D-ribosyl)glycinamide <-> N2-Formyl-N1-(5-phospho-D-ribosyl)glycinamide + H+ + 5,6,7,8-Tetrahydrofolate in the cytosol. Phosphoribosylglycinamide formyltransferase (EC 2.1.2.2), no gene assigned.
- ATP C10H12N5O13P3 + N2-Formyl-N1-(5-phospho-D-ribosyl)glycinamide + gln-L(c) + H2O -> ADP C10H12N5O10P2 + 2-(Formamido)-N1-(5-phospho-D-ribosyl)acetamidine + glu-L(c) + H+ + Phosphate in the cytosol. Phosphoribosylformylglycinamidine synthase (EC 6.3.5.3), no gene assigned.
- ATP C10H12N5O13P3 + 2-(Formamido)-N1-(5-phospho-D-ribosyl)acetamidine -> ADP C10H12N5O10P2 + 5-amino-1-(5-phospho-D-ribosyl)imidazole + 2 H+ + Phosphate in the cytosol. Phosphoribosylaminoimidazole synthase (EC 6.3.3.1), no gene assigned.
- 5-amino-1-(5-phospho-D-ribosyl)imidazole + ATP C10H12N5O13P3 + Bicarbonate -> 5-phosphoribosyl-5-carboxyaminoimidazole + ADP C10H12N5O10P2 + H+ + Phosphate in the cytosol. Phosphoribosylaminoimidazole carboxylase (EC 6.3.4.18), no gene assigned.
- 5-amino-1-(5-phospho-D-ribosyl)imidazole-4-carboxylate <-> 5-phosphoribosyl-5-carboxyaminoimidazole in the cytosol. Phosphoribosylaminoimidazole carboxylase (mutase rxn) (EC 5.4.99.18), no gene assigned.
- N6-(1,2-Dicarboxyethyl)-AMP <-> AMP C10H12N5O7P + Fumarate in the cytosol. Adenylsuccinate lyase (EC 4.3.2.2), no gene assigned.
- asp-L(c) + Carbamoyl phosphate -> N-Carbamoyl-L-aspartate + H+ + Phosphate in the cytosol. Aspartate carbamoyltransferase (EC 2.1.3.2), no gene assigned.
- (S)-Dihydroorotate + H2O <-> N-Carbamoyl-L-aspartate + H+ in the cytosol. Dihydroorotase (EC 3.5.2.3), no gene assigned.
- ATP C10H12N5O13P3 + gln-L(c) + H2O + UTP C9H11N2O15P3 -> ADP C10H12N5O10P2 + CTP C9H12N3O14P3 + glu-L(c) + 2 H+ + Phosphate in the cytosol. CTP synthase (glutamine) (EC 6.3.4.2), no gene assigned.
- (S)-Dihydroorotate + Ubiquinone-8 -> Orotate C5H3N2O4 + Ubiquinol-8 in the cytosol. Dihydoorotic acid dehydrogenase (quinone8), no gene assigned.
- Orotidine 5'-phosphate + Diphosphate <-> Orotate C5H3N2O4 + 5-Phospho-alpha-D-ribose 1-diphosphate in the cytosol. Orotate phosphoribosyltransferase (EC 2.4.2.10), no gene assigned.
- gln-L(c) + H2O + 5-Phospho-alpha-D-ribose 1-diphosphate -> glu-L(c) + Diphosphate + 5-Phospho-beta-D-ribosylamine in the cytosol. Glutamine phosphoribosyldiphosphate amidotransferase (EC 2.4.2.14), no gene assigned.
- ATP C10H12N5O13P3 + Glycine + 5-Phospho-beta-D-ribosylamine <-> ADP C10H12N5O10P2 + N1-(5-Phospho-D-ribosyl)glycinamide + H+ + Phosphate in the cytosol. Phosphoribosylglycinamide synthase (EC 6.3.4.13), no gene assigned.
- ATP C10H12N5O13P3 + Formate + N1-(5-Phospho-D-ribosyl)glycinamide -> ADP C10H12N5O10P2 + N2-Formyl-N1-(5-phospho-D-ribosyl)glycinamide + H+ + Phosphate in the cytosol. GAR transformylase-T (EC 2.1.2, 2.1.2.-), no gene assigned.
- (S)-Dihydroorotate + Menaquinone 8 -> Menaquinol 8 + Orotate C5H3N2O4 in the cytosol. Dihydroorotic acid (menaquinone-8), no gene assigned.
- H+ + Orotidine 5'-phosphate -> CO2 + UMP C9H11N2O9P in the cytosol. Orotidine-5'-phosphate decarboxylase (EC 4.1.1.23), no gene assigned.
- asp-L(c) + GTP C10H12N5O14P3 + IMP C10H11N4O8P -> N6-(1,2-Dicarboxyethyl)-AMP + GDP C10H12N5O11P2 + 2 H+ + Phosphate in the cytosol. Adenylosuccinate synthase (EC 6.3.4.4), no gene assigned.
- GMP C10H12N5O8P + 2 H+ + NADPH -> IMP C10H11N4O8P + NADP+ + Ammonium in the cytosol. GMP reductase (EC 1.7.1.7), no gene assigned.
- H2O + IMP C10H11N4O8P + NAD+ -> H+ + NADH + Xanthosine 5'-phosphate in the cytosol. IMP dehydrogenase (EC 1.1.1.205), no gene assigned.
- ATP C10H12N5O13P3 + gln-L(c) + H2O + Xanthosine 5'-phosphate -> AMP C10H12N5O7P + glu-L(c) + GMP C10H12N5O8P + 2 H+ + Diphosphate in the cytosol. GMP synthase (EC 6.3.5.2), no gene assigned.